A KEGG organism pathway
Organism: Mycobacteroides abscessus subsp. bolletii 50594 (Prokaryotes > Bacteria > Actinomycetota > Mycobacteroides)
Derived from the reference map by orthology, which does not show that the pathway is active here.

## Reactions
trans-3-Hydroxycinnamate => trans-2,3-Dihydroxycinnamate. trans-3-Hydroxycinnamate + Oxygen + NADH + H+ <=> trans-2,3-Dihydroxycinnamate + H2O + NAD+ (R06787, EC 1.14.13.127). Catalysed by 3-(3-hydroxy-phenyl)propionate hydroxylase: mhpA2 (MASS_2521).
2-Hydroxy-2,4-pentadienoate => 4-Hydroxy-2-oxopentanoate. 2-Hydroxy-2,4-pentadienoate + H2O <=> 4-Hydroxy-2-oxopentanoate (R02601, EC 4.2.1.80). Catalysed by 2-keto-4-pentenoate hydratase: MASS_0594.
4-Hydroxy-2-oxopentanoate => Acetaldehyde. Acetaldehyde + Pyruvate <=> 4-Hydroxy-2-oxopentanoate (R00750, EC 4.1.3.39). Catalysed by 4-hydroxy 2-oxovalerate aldolase: MASS_0596.
Acetaldehyde <=> Acetyl-CoA. Acetaldehyde + CoA + NAD+ <=> Acetyl-CoA + NADH + H+ (R00228, EC 1.2.1.10). Catalysed by acetaldehyde dehydrogenase: MASS_0595.
2-(1,2-Epoxy-1,2-dihydrophenyl)acetyl-CoA <=> 2-Oxepin-2(3H)-ylideneacetyl-CoA (R09837, EC 5.3.3.18). Catalysed by 2-(1,2-epoxy-1,2-dihydrophenyl)acetyl-CoA isomerase: MASS_3226.
3-Oxo-5,6-dehydrosuberyl-CoA => 5-Carboxy-2-pentenoyl-CoA. 3-Oxo-5,6-dehydrosuberyl-CoA + CoA <=> 5-Carboxy-2-pentenoyl-CoA + Acetyl-CoA (R09839, EC 2.3.1.223). Catalysed by 2-(1,2-epoxy-1,2-dihydrophenyl)acetyl-CoA isomerase: MASS_3226.
5-Carboxy-2-pentenoyl-CoA => (3S)-3-Hydroxyadipyl-CoA. 5-Carboxy-2-pentenoyl-CoA + H2O <=> (3S)-3-Hydroxyadipyl-CoA (R06942, EC 4.2.1.17). Catalysed by enoyl-CoA hydratase: MASS_1183, MASS_2683, MASS_3322.
(3S)-3-Hydroxyadipyl-CoA => 3-Oxoadipyl-CoA. (3S)-3-Hydroxyadipyl-CoA + NAD+ <=> 3-Oxoadipyl-CoA + NADH + H+ (R06941, EC 1.1.1.157). Catalysed by 3-hydroxybutyryl-CoA dehydrogenase: MASS_0728, MASS_4104.
3-(3-Hydroxyphenyl)propanoic acid => 3-(2,3-Dihydroxyphenyl)propanoate. 3-(3-Hydroxyphenyl)propanoic acid + Oxygen + NADH + H+ <=> 3-(2,3-Dihydroxyphenyl)propanoate + H2O + NAD+ (R06786, EC 1.14.13.127). Catalysed by 3-(3-hydroxy-phenyl)propionate hydroxylase: mhpA2.
Phenylpyruvate <=> L-Phenylalanine. L-Phenylalanine + 2-Oxoglutarate <=> Phenylpyruvate + L-Glutamate (R00694, EC 2.6.1.9). Catalysed by histidinol-phosphate aminotransferase: MASS_0245, MASS_1889, MASS_2095, MASS_2616.
2-Phenylacetamide => Phenylacetic acid. 2-Phenylacetamide + H2O <=> Phenylacetic acid + Ammonia (R02540, EC 3.5.1.4). Catalysed by amidase: MASS_0693, MASS_1767, MASS_2108, MASS_4671.
L-Phenylalanine => 2-Phenylacetamide. L-Phenylalanine + Oxygen <=> 2-Phenylacetamide + CO2 (R00698, EC 1.11.1.21). Catalysed by catalase-peroxidase: MASS_2391.
Phenethylamine <=> Phenylacetaldehyde. Phenethylamine + Oxygen + H2O <=> Phenylacetaldehyde + Ammonia + Hydrogen peroxide (R02613, EC 1.4.3.21). Catalysed by primary-amine oxidase: tynA (MASS_4239).
Phenylethyl alcohol <=> Phenylacetaldehyde. Phenylethyl alcohol + NAD+ <=> Phenylacetaldehyde + NADH + H+ (R02611, EC 1.1.1.90). Catalysed by aryl-alcohol dehydrogenase: MASS_4426.

The pathway described above: Phenylalanine metabolism - Mycobacteroides abscessus subsp. bolletii 50594
KEGG pathway mabb00360
Class: Metabolism > Amino acid metabolism
